Vitamin B6 metabolism in Homo sapiens
Subsystem of blankName (saracardoso/Metabolic_Models), a genome-scale metabolic model of Homo sapiens. It holds 11 reactions and 8 genes.

- H2O + pyridoxal-phosphate -> Pi + pyridoxal in the cytosol. MAR04064 (EC 3.1.3.74), encoded by SH3BP1 or ENSG00000100101 or PHOSPHO2 or KLHL23 or PDXP. PMID 1322411, 14522954. KEGG R00173; MetaNetX MNXR103368. Closed in the default model.
- ATP + pyridoxal -> ADP + H+ + pyridoxal-phosphate in the cytosol. MAR04065 (EC 2.7.1.35), encoded by PDXK. PMID 6088736. KEGG R00174; MetaNetX MNXR103361.
- H2O2 + pyridoxal -> O2 + pyridoxine in the cytosol. MAR04071 (EC 1.1.3.12, 1.4.3.5), encoded by PNPO. PMID 6088736, 9601034. Rhea 15036, 15033; KEGG R01711; MetaNetX MNXR103363. Closed in the default model.
- ATP + pyridoxine -> ADP + H+ + pyridoxine-phosphate in the cytosol. MAR04066 (EC 2.7.1.35), encoded by PDXK. PMID 6088736. KEGG R01909; MetaNetX MNXR103362.
- O2 + pyridoxine-phosphate -> H2O2 + pyridoxal-phosphate in the cytosol. MAR04067 (EC 1.4.3.5), encoded by PNPO. PMID 6088736, 9601034. KEGG R00278; MetaNetX MNXR102438.
- H2O + pyridoxine-phosphate -> Pi + pyridoxine in the cytosol. MAR08725 (EC 3.1.3.74), encoded by PHOSPHO2 or PDXP. KEGG R01911; MetaNetX MNXR102440. Closed in the default model.
- H2O + O2 + pyridoxal -> 4-pyridoxate + H2O2 in the cytosol. MAR08102 (EC 1.2.3.1), encoded by AOX1. KEGG R01709; MetaNetX MNXR103360, MNXR107137.
- ATP + pyridoxamine -> ADP + H+ + pyridoxamine-phosphate in the cytosol. MAR04068 (EC 2.7.1.35), encoded by PDXK. PMID 6088736. KEGG R02493; MetaNetX MNXR103357.
- H2O + O2 + pyridoxamine-phosphate -> H+ + H2O2 + NH3 + pyridoxal-phosphate in the cytosol. MAR04069 (EC 1.4.3.5), encoded by PNPO. PMID 6088736, 9601034. KEGG R00277; MetaNetX MNXR103355.
- H2O + pyridoxamine-phosphate -> Pi + pyridoxamine in the cytosol. MAR08724 (EC 3.1.3.74), encoded by PHOSPHO2 or PDXP. KEGG R02494; MetaNetX MNXR100763.
- H2O + O2 + pyridoxamine -> H+ + H2O2 + NH3 + pyridoxal in the cytosol. MAR04070 (EC 1.4.3.5), encoded by PNPO. PMID 6088736, 9601034. KEGG R01710; MetaNetX MNXR103367. Closed in the default model.

Genes: SH3BP1, ENSG00000100101, PHOSPHO2, KLHL23, PDXP, PDXK, PNPO, AOX1